Pyrimidine synthesis in Streptococcus agalactiae MRI Z1 200
Subsystem of AGORA2 Streptococcus agalactiae MRI Z1 200, a genome-scale metabolic model of Streptococcus agalactiae MRI Z1 200, version 2.01. It holds 22 reactions and 21 genes.

1. Carbamoyl-Phosphate Synthase (Glutamine-Hydrolysing), EC 6.3.5.5
   2 ATP + L-glutamine + H2O + Bicarbonate → 2 ADP + Carbamoyl phosphate + L-glutamate + 2 H+ + phosphate  (cytosol)
   Genes: 1154837.3.1154_1.peg or 1154837.3.1155_4.peg or 1154837.3.905_1.peg or 1154837.3.906_4.peg

2. aspartate carbamoyltransferase, EC 2.1.3.2
   L-aspartate + Carbamoyl phosphate → N-Carbamoyl-L-aspartate + H+ + phosphate  (cytosol)
   Genes: 1154837.3.907_5.peg

3. Dihydroorotase, EC 3.5.2.3
   (S)-dihydroorotate + H2O ⇌ N-Carbamoyl-L-aspartate + H+  (cytosol)
   Genes: 1154837.3.1747_6.peg or 1154837.3.886_6.peg or 1154837.3.908_6.peg

4. CTP Synthase (Glutamine), EC 6.3.4.2
   ATP + L-glutamine + H2O + UTP → ADP + CTP + L-glutamate + 2 H+ + phosphate  (cytosol)
   Genes: 1154837.3.1353_19.peg

5. Fumarate dependent DHORD, EC 1.3.98.1
   (S)-dihydroorotate + Fumarate → Orotate + Succinate  (cytosol)
   Genes: 1154837.3.1091_9.peg

6. Orotidine-5-phosphate pyrophosphate phosphoribosyltransferase, EC 2.4.2.10
   Orotate + 5-Phospho-alpha-D-ribose 1-diphosphate → Orotidine 5-phosphate + Diphosphate  (cytosol)
   Genes: 1154837.3.909_13.peg

7. Orotidine-5-Phosphate Decarboxylase, EC 4.1.1.23
   H+ + Orotidine 5-phosphate → CO2 + UMP  (cytosol)
   Genes: 1154837.3.910_14.peg

8. Uridine Kinase (ATP:Uridine), EC 2.7.1.213, 2.7.1.48
   ATP + Uridine → ADP + H+ + UMP  (cytosol)
   Genes: SAG0113_RS0103555 or udk [WP_001227823.1]

9. cytidine kinase (dCTP:Cytidine), EC 2.7.1.48
   Cytidine + dCTP → CMP + dCDP + H+  (cytosol)
   Genes: SAG0113_RS0103555

10. cytidine kinase (dUTP:Cytidine), EC 2.7.1.48
   Cytidine + dUTP → CMP + dUDP + H+  (cytosol)
   Genes: SAG0113_RS0103555

11. cytidine kinase (dATP:Cytidine), EC 2.7.1.48
   Cytidine + dATP → CMP + dADP + H+  (cytosol)
   Genes: SAG0113_RS0103555

12. cytidine kinase (dGTP:Cytidine), EC 2.7.1.48
   Cytidine + dGTP → CMP + dGDP + H+  (cytosol)
   Genes: SAG0113_RS0103555

13. cytidine kinase (dTTP:Cytidine), EC 2.7.1.48
   Cytidine + dTTP → CMP + dTDP + H+  (cytosol)
   Genes: SAG0113_RS0103555

14. uridine kinase (GTP:Uridine), EC 2.7.1.48
   GTP + Uridine → GDP + H+ + UMP  (cytosol)
   Genes: SAG0113_RS0103555 or udk [WP_001227823.1]

15. uridine kinase (ITP:Uridine), EC 2.7.1.48
   ITP(3-) + Uridine → H+ + IDP(3-) + UMP  (cytosol)
   Genes: SAG0113_RS0103555 or udk [WP_001227823.1]

16. uridine kinase (UTP:Uridine), EC 2.7.1.48
   Uridine + UTP → H+ + UDP + UMP  (cytosol)
   Genes: SAG0113_RS0103555

17. uridine kinase (dCTP:Uridine), EC 2.7.1.48
   dCTP + Uridine → dCDP + H+ + UMP  (cytosol)
   Genes: SAG0113_RS0103555

18. uridine kinase (dUTP:Uridine), EC 2.7.1.48
   dUTP + Uridine → dUDP + H+ + UMP  (cytosol)
   Genes: SAG0113_RS0103555

19. uridine kinase (dATP:Uridine), EC 2.7.1.48
   dATP + Uridine → dADP + H+ + UMP  (cytosol)
   Genes: SAG0113_RS0103555

20. uridine kinase (dGTP:Uridine), EC 2.7.1.48
   dGTP + Uridine → dGDP + H+ + UMP  (cytosol)
   Genes: SAG0113_RS0103555

21. uridine kinase (dTTP:Uridine), EC 2.7.1.48
   dTTP + Uridine → dTDP + H+ + UMP  (cytosol)
   Genes: SAG0113_RS0103555

22. yUMP synthetase, EC 4.2.1.70
   alpha-D-Ribose 5-phosphate + uracil ⇌ H2O + Pseudouridine 5-phosphate  (cytosol)
   Genes: (SAG0113_RS0106940 and SAG0113_RS0104360) or ((WP_001222206.1 or SAG0113_RS0109280) and (SAG0113_RS0109795 or SAG0113_RS0103430) and unknown genes and SAG0113_RS0105870 and unknown gene)

Genes: 1154837.3.907_5.peg, 1154837.3.1154_1.peg, 1154837.3.1155_4.peg, 1154837.3.905_1.peg, 1154837.3.906_4.peg, 1154837.3.1353_19.peg, 1154837.3.1091_9.peg, 1154837.3.1747_6.peg, 1154837.3.886_6.peg, 1154837.3.908_6.peg, 1154837.3.910_14.peg, 1154837.3.909_13.peg, SAG0113_RS0103555, udk, SAG0113_RS0106940, SAG0113_RS0104360, WP_001222206.1, SAG0113_RS0109280, SAG0113_RS0109795, SAG0113_RS0103430, SAG0113_RS0105870